One subsystem of Generated by homology with MetaCyc database (JunGeng/Microbiota-D3), a genome-scale metabolic model of Alistipes sp. HGB5: 4 reactions and 6 genes.

- L-histidine => ammonium + urocanate in the system. histidase (EC 4.3.1.3), encoded by WP_009596200.1 or WP_009598225.1.
- urocanate + H2O => 4-imidazolone-5-propanoate in the system. urocanase (EC 4.2.1.49), encoded by WP_009598308.1.
- 4-imidazolone-5-propanoate + H2O => N-formimino-L-glutamate in the system. imidazolone-5-propionate hydrolase;imidazole propionase;imidazolonepropionase (EC 3.5.2.7), encoded by WP_009598316.1. PMID 16990261.
- 5-10-METHENYL-THF-GLU-N + H2O <=> FORMYL-THF-GLU-N + H+ in the system. methenyl tetrahydrofolate cyclohydrolase;methenyltetrahydrofolate cyclohydrolase;5,10-methenyltetrahydrofolate 5-hydrolase (decyclizing);5,10-methenyl-tetrahydropteroyl-[gamma-Glu] 5-hydrolase (decyclizing) (EC 3.5.4.9), encoded by WP_039940033.1 or WP_039940438.1.

Subsystem: L-histidine degradation III